One subsystem of S54_minglc_871_04-11-2021 (andreas-wagner-uzh/community-assembly-2022), a genome-scale metabolic model of an organism or community that the file does not name: 4 reactions.
The model file names no subsystems; reactions are grouped by the subsystem or pathway that their identifiers have in BiGG, VMH, KEGG or MetaCyc, so a group may be only a fragment of its pathway.

1. NAD-dependent threonine 4-phosphate dehydrogenase
   NAD + 4-(Phosphonooxy)-threonine -> NADH + H+ + 2-Amino-3-oxo-4-phosphonooxybutyrate  (cytosol)

2. Pyridoxamine-5'-phosphate:oxygen oxidoreductase (deaminating)
   H2O + O2 + pyam5p -> NH3 + Pyridoxal phosphate + H2O2  (cytosol)

3. Pyridoxamine-5'-phosphate:2-oxoglutarate aminotransferase
   2-Oxoglutarate + pyam5p <-> Pyridoxal phosphate + glu-D  (cytosol)

4. pyridoxamine:2-oxoglutarate aminotransferase
   2-Oxoglutarate + pydam <-> glu-D + pydx  (cytosol)

Subsystem: Vitamin B6 metabolism